# Sulfur cycle - Abyssibius alkaniclasticus
KEGG pathway aalk01320
Organism: Abyssibius alkaniclasticus (Prokaryotes > Bacteria > Alphaproteobacteria > Abyssibius)
Derived from the reference map by orthology, which does not show that the pathway is active here.
Only part of this genome's gene assignments is listed here.
Class: Pathway map

## Reactions
  Hydrogen sulfide => L-Cysteine. O-Acetyl-L-serine + Hydrogen sulfide <=> L-Cysteine + Acetate (R00897, EC 2.5.1.47). Catalysed by cysteine synthase: cysK (LGT41_0004850).

## Modules complete in this genome
  Cysteine biosynthesis, serine => cysteine (M00021)
